Fatty acid synthesis in Bacteroides finegoldii DSM 17565
Subsystem of AGORA2 Bacteroides finegoldii DSM 17565, a genome-scale metabolic model of Bacteroides finegoldii DSM 17565, version 2.01. It holds 115 reactions and 12 genes.

1. 2-methylpropionyl-ACPmalonyl-[acyl-carrier-protein] C-acyltransferase (decarboxylating), EC 2.3.1.41
   2-methylpropionyl-ACP,isobutyryl-ACP + proton + Malonyl-[acyl-carrier protein] → 4-methyl-3-oxo-pentanoyl-ACP + acyl carrier protein + Carbon dioxide  (cytosol)
   Genes: (483215.6.peg.2033 and 483215.6.peg.3131) or (483215.6.peg.3131 and 483215.6.peg.3749)

2. 4-methyl-3-oxo-pentanoyl-ACPNADP+ oxidoreductase, EC 1.1.1.100
   4-methyl-3-oxo-pentanoyl-ACP + proton + Nicotinamide adenine dinucleotide phosphate - reduced ⇌ 4-methyl-3-hydroxy-pentanoyl-ACP + Nicotinamide adenine dinucleotide phosphate  (cytosol)
   Genes: 483215.6.peg.1391 or 483215.6.peg.2943

3. 4-methyl-3-hydroxy-pentanoyl-ACP hydro-lyase, EC 4.2.1.59
   4-methyl-3-hydroxy-pentanoyl-ACP → 4-methyl-trans-pent-2-enoyl-ACP + Water  (cytosol)
   Genes: 483215.6.peg.3838

4. 4-methyl-trans-pent-2-enoyl-ACPNAD+ oxidoreductase (A-specific), EC 1.3.1.9
   4-methyl-trans-pent-2-enoyl-ACP + proton + Nicotinamide adenine dinucleotide - reduced → 4-methyl-pentanoyl-ACP + Nicotinamide adenine dinucleotide  (cytosol)
   Genes: 483215.6.peg.490

5. 4-methyl-pentanoyl-ACPmalonyl-[acyl-carrier-protein] C-acyltransferase (decarboxylating), EC 2.3.1.41
   4-methyl-pentanoyl-ACP + proton + Malonyl-[acyl-carrier protein] → 6-methyl-3-oxo-heptanoyl-ACP + acyl carrier protein + Carbon dioxide  (cytosol)
   Genes: (483215.6.peg.2033 and 483215.6.peg.3131) or (483215.6.peg.3131 and 483215.6.peg.3749)

6. 6-methyl-3-oxo-heptanoyl-ACPNADP+ oxidoreductase, EC 1.1.1.100
   6-methyl-3-oxo-heptanoyl-ACP + proton + Nicotinamide adenine dinucleotide phosphate - reduced ⇌ 6-methyl-3-hydroxy-heptanoyl-ACP + Nicotinamide adenine dinucleotide phosphate  (cytosol)
   Genes: 483215.6.peg.1391 or 483215.6.peg.2943

7. 6-methyl-3-hydroxy-heptanoyl-ACP hydro-lyase, EC 4.2.1.59
   6-methyl-3-hydroxy-heptanoyl-ACP → 6-methyl-trans-hept-2-enoyl-ACP + Water  (cytosol)
   Genes: 483215.6.peg.3838

8. 6-methyl-trans-hept-2-enoyl-ACPNAD+ oxidoreductase (A-specific), EC 1.3.1.9
   6-methyl-trans-hept-2-enoyl-ACP + proton + Nicotinamide adenine dinucleotide - reduced → 6-methyl-heptanoyl-ACP + Nicotinamide adenine dinucleotide  (cytosol)
   Genes: 483215.6.peg.490

9. 6-methyl-heptanoyl-ACPmalonyl-[acyl-carrier-protein] C-acyltransferase (decarboxylating), EC 2.3.1.41
   6-methyl-heptanoyl-ACP + proton + Malonyl-[acyl-carrier protein] → 8-methyl-3-oxo-nonanoyl-ACP + acyl carrier protein + Carbon dioxide  (cytosol)
   Genes: (483215.6.peg.2033 and 483215.6.peg.3131) or (483215.6.peg.3131 and 483215.6.peg.3749)

10. 8-methyl-3-oxo-nonanoyl-ACPNADP+ oxidoreductase, EC 1.1.1.100
   8-methyl-3-oxo-nonanoyl-ACP + proton + Nicotinamide adenine dinucleotide phosphate - reduced ⇌ 8-methyl-3-hydroxy-nonanoyl-ACP + Nicotinamide adenine dinucleotide phosphate  (cytosol)
   Genes: 483215.6.peg.1391 or 483215.6.peg.2943

11. 8-methyl-3-hydroxy-nonanoyl-ACP hydro-lyase, EC 4.2.1.59
   8-methyl-3-hydroxy-nonanoyl-ACP → 8-methyl-trans-non-2-enoyl-ACP + Water  (cytosol)
   Genes: 483215.6.peg.3838

12. 8-methyl-trans-non-2-enoyl-ACPNAD+ oxidoreductase (A-specific), EC 1.3.1.9
   8-methyl-trans-non-2-enoyl-ACP + proton + Nicotinamide adenine dinucleotide - reduced → 8-methyl-nonanoyl-ACP + Nicotinamide adenine dinucleotide  (cytosol)
   Genes: 483215.6.peg.490

13. 8-methyl-nonanoyl-ACPmalonyl-[acyl-carrier-protein] C-acyltransferase (decarboxylating), EC 2.3.1.41
   8-methyl-nonanoyl-ACP + proton + Malonyl-[acyl-carrier protein] → 10-methyl-3-oxo-undecanoyl-ACP + acyl carrier protein + Carbon dioxide  (cytosol)
   Genes: (483215.6.peg.2033 and 483215.6.peg.3131) or (483215.6.peg.3131 and 483215.6.peg.3749)

14. 10-methyl-3-oxo-undecanoyl-ACPNADP+ oxidoreductase, EC 1.1.1.100
   10-methyl-3-oxo-undecanoyl-ACP + proton + Nicotinamide adenine dinucleotide phosphate - reduced ⇌ 10-methyl-3-hydroxy-undecanoyl-ACP + Nicotinamide adenine dinucleotide phosphate  (cytosol)
   Genes: 483215.6.peg.1391 or 483215.6.peg.2943

15. 10-methyl-3-hydroxy-undecanoyl-ACP hydro-lyase, EC 4.2.1.59
   10-methyl-3-hydroxy-undecanoyl-ACP → 10-methyl-trans-undec-2-enoyl-ACP + Water  (cytosol)
   Genes: 483215.6.peg.3838

16. 10-methyl-trans-undec-2-enoyl-ACPNAD+ oxidoreductase (A-specific), EC 1.3.1.9
   10-methyl-trans-undec-2-enoyl-ACP + proton + Nicotinamide adenine dinucleotide - reduced → 10-methyl-undecanoyl-ACP + Nicotinamide adenine dinucleotide  (cytosol)
   Genes: 483215.6.peg.490

17. 10-methyl-undecanoyl-ACPmalonyl-[acyl-carrier-protein] C-acyltransferase (decarboxylating), EC 2.3.1.41
   10-methyl-undecanoyl-ACP + proton + Malonyl-[acyl-carrier protein] → 12-methyl-3-oxo-tridecanoyl-ACP + acyl carrier protein + Carbon dioxide  (cytosol)
   Genes: (483215.6.peg.2033 and 483215.6.peg.3131) or (483215.6.peg.3131 and 483215.6.peg.3749)

18. 12-methyl-3-oxo-tridecanoyl-ACPNADP+ oxidoreductase, EC 1.1.1.100
   12-methyl-3-oxo-tridecanoyl-ACP + proton + Nicotinamide adenine dinucleotide phosphate - reduced ⇌ 12-methyl-3-hydroxy-tridecanoyl-ACP + Nicotinamide adenine dinucleotide phosphate  (cytosol)
   Genes: 483215.6.peg.1391 or 483215.6.peg.2943

19. 12-methyl-3-hydroxy-tridecanoyl-ACP hydro-lyase, EC 4.2.1.59
   12-methyl-3-hydroxy-tridecanoyl-ACP → 12-methyl-trans-tridec-2-enoyl-ACP + Water  (cytosol)
   Genes: 483215.6.peg.3838

20. 12-methyl-trans-tridec-2-enoyl-ACPNAD+ oxidoreductase (A-specific), EC 1.3.1.9
   12-methyl-trans-tridec-2-enoyl-ACP + proton + Nicotinamide adenine dinucleotide - reduced → 12-methyl-tridecanoyl-ACP + Nicotinamide adenine dinucleotide  (cytosol)
   Genes: 483215.6.peg.490

21. 12-methyl-tridecanoyl-ACPmalonyl-[acyl-carrier-protein] C-acyltransferase (decarboxylating), EC 2.3.1.41
   12-methyl-tridecanoyl-ACP + proton + Malonyl-[acyl-carrier protein] → 14-methyl-3-oxo-pentadecanoyl-ACP + acyl carrier protein + Carbon dioxide  (cytosol)
   Genes: (483215.6.peg.2033 and 483215.6.peg.3131) or (483215.6.peg.3131 and 483215.6.peg.3749)

22. 14-methyl-3-oxo-pentadecanoyl-ACPNADP+ oxidoreductase, EC 1.1.1.100
   14-methyl-3-oxo-pentadecanoyl-ACP + proton + Nicotinamide adenine dinucleotide phosphate - reduced ⇌ 14-methyl-3-hydroxy-pentadecanoyl-ACP + Nicotinamide adenine dinucleotide phosphate  (cytosol)
   Genes: 483215.6.peg.1391 or 483215.6.peg.2943

23. 14-methyl-3-hydroxy-pentadecanoyl-ACP hydro-lyase, EC 4.2.1.59
   14-methyl-3-hydroxy-pentadecanoyl-ACP → 14-methyl-trans-pentadec-2-enoyl-ACP + Water  (cytosol)
   Genes: 483215.6.peg.3838

24. 14-methyl-trans-pentadec-2-enoyl-ACPNAD+ oxidoreductase (A-specific), EC 1.3.1.9
   14-methyl-trans-pentadec-2-enoyl-ACP + proton + Nicotinamide adenine dinucleotide - reduced → 14-methyl-pentadecanoyl-ACP + Nicotinamide adenine dinucleotide  (cytosol)
   Genes: 483215.6.peg.490

25. 3-methylbutanoyl-ACPmalonyl-[acyl-carrier-protein] C-acyltransferase (decarboxylating), EC 2.3.1.41
   3-methylbutanoyl-ACP,isovaleryl-ACP + proton + Malonyl-[acyl-carrier protein] → 5-methyl-3-oxo-hexanoyl-ACP + acyl carrier protein + Carbon dioxide  (cytosol)
   Genes: (483215.6.peg.2033 and 483215.6.peg.3131) or (483215.6.peg.3131 and 483215.6.peg.3749)

26. 5-methyl-3-oxo-hexanoyl-ACPNADP+ oxidoreductase, EC 1.1.1.100
   5-methyl-3-oxo-hexanoyl-ACP + proton + Nicotinamide adenine dinucleotide phosphate - reduced ⇌ 5-methyl-3-hydroxy-hexanoyl-ACP + Nicotinamide adenine dinucleotide phosphate  (cytosol)
   Genes: 483215.6.peg.1391 or 483215.6.peg.2943

27. 5-methyl-3-hydroxy-hexanoyl-ACP hydro-lyase, EC 4.2.1.59
   5-methyl-3-hydroxy-hexanoyl-ACP → 5-methyl-trans-hex-2-enoyl-ACP + Water  (cytosol)
   Genes: 483215.6.peg.3838

28. 5-methyl-trans-hex-2-enoyl-ACPNAD+ oxidoreductase (A-specific), EC 1.3.1.9
   5-methyl-trans-hex-2-enoyl-ACP + proton + Nicotinamide adenine dinucleotide - reduced → 5-methyl-hexanoyl-ACP + Nicotinamide adenine dinucleotide  (cytosol)
   Genes: 483215.6.peg.490

29. 5-methyl-hexanoyl-ACPmalonyl-[acyl-carrier-protein] C-acyltransferase (decarboxylating), EC 2.3.1.41
   5-methyl-hexanoyl-ACP + proton + Malonyl-[acyl-carrier protein] → 7-methyl-3-oxo-octanoyl-ACP + acyl carrier protein + Carbon dioxide  (cytosol)
   Genes: (483215.6.peg.2033 and 483215.6.peg.3131) or (483215.6.peg.3131 and 483215.6.peg.3749)

30. 7-methyl-3-oxo-octanoyl-ACPNADP+ oxidoreductase, EC 1.1.1.100
   7-methyl-3-oxo-octanoyl-ACP + proton + Nicotinamide adenine dinucleotide phosphate - reduced ⇌ 7-methyl-3-hydroxy-octanoyl-ACP + Nicotinamide adenine dinucleotide phosphate  (cytosol)
   Genes: 483215.6.peg.1391 or 483215.6.peg.2943

31. 7-methyl-3-hydroxy-octanoyl-ACP hydro-lyase, EC 4.2.1.59
   7-methyl-3-hydroxy-octanoyl-ACP → 7-methyl-trans-oct-2-enoyl-ACP + Water  (cytosol)
   Genes: 483215.6.peg.3838

32. 7-methyl-trans-oct-2-enoyl-ACPNAD+ oxidoreductase (A-specific), EC 1.3.1.9
   7-methyl-trans-oct-2-enoyl-ACP + proton + Nicotinamide adenine dinucleotide - reduced → 7-methyl-octanoyl-ACP + Nicotinamide adenine dinucleotide  (cytosol)
   Genes: 483215.6.peg.490

33. 7-methyl-octanoyl-ACPmalonyl-[acyl-carrier-protein] C-acyltransferase (decarboxylating), EC 2.3.1.41
   7-methyl-octanoyl-ACP + proton + Malonyl-[acyl-carrier protein] → 9-methyl-3-oxo-decanoyl-ACP + acyl carrier protein + Carbon dioxide  (cytosol)
   Genes: (483215.6.peg.2033 and 483215.6.peg.3131) or (483215.6.peg.3131 and 483215.6.peg.3749)

34. 9-methyl-3-oxo-decanoyl-ACPNADP+ oxidoreductase, EC 1.1.1.100
   9-methyl-3-oxo-decanoyl-ACP + proton + Nicotinamide adenine dinucleotide phosphate - reduced ⇌ 9-methyl-3-hydroxy-decanoyl-ACP + Nicotinamide adenine dinucleotide phosphate  (cytosol)
   Genes: 483215.6.peg.1391 or 483215.6.peg.2943

35. 9-methyl-3-hydroxy-decanoyl-ACP hydro-lyase, EC 4.2.1.59
   9-methyl-3-hydroxy-decanoyl-ACP → 9-methyl-trans-dec-2-enoyl-ACP + Water  (cytosol)
   Genes: 483215.6.peg.3838

36. 9-methyl-trans-dec-2-enoyl-ACPNAD+ oxidoreductase (A-specific), EC 1.3.1.9
   9-methyl-trans-dec-2-enoyl-ACP + proton + Nicotinamide adenine dinucleotide - reduced → 9-methyl-decanoyl-ACP + Nicotinamide adenine dinucleotide  (cytosol)
   Genes: 483215.6.peg.490

37. 9-methyl-decanoyl-ACPmalonyl-[acyl-carrier-protein] C-acyltransferase (decarboxylating), EC 2.3.1.41
   9-methyl-decanoyl-ACP + proton + Malonyl-[acyl-carrier protein] → 11-methyl-3-oxo-dodecanoyl-ACP + acyl carrier protein + Carbon dioxide  (cytosol)
   Genes: (483215.6.peg.2033 and 483215.6.peg.3131) or (483215.6.peg.3131 and 483215.6.peg.3749)

38. 11-methyl-3-oxo-dodecanoyl-ACPNADP+ oxidoreductase, EC 1.1.1.100
   11-methyl-3-oxo-dodecanoyl-ACP + proton + Nicotinamide adenine dinucleotide phosphate - reduced ⇌ 11-methyl-3-hydroxy-dodecanoyl-ACP + Nicotinamide adenine dinucleotide phosphate  (cytosol)
   Genes: 483215.6.peg.1391 or 483215.6.peg.2943

39. 11-methyl-3-hydroxy-dodecanoyl-ACP hydro-lyase, EC 4.2.1.59
   11-methyl-3-hydroxy-dodecanoyl-ACP → 11-methyl-trans-dodec-2-enoyl-ACP + Water  (cytosol)
   Genes: 483215.6.peg.3838

40. 11-methyl-trans-dodec-2-enoyl-ACPNAD+ oxidoreductase (A-specific), EC 1.3.1.9
   11-methyl-trans-dodec-2-enoyl-ACP + proton + Nicotinamide adenine dinucleotide - reduced → 11-methyl-dodecanoyl-ACP + Nicotinamide adenine dinucleotide  (cytosol)
   Genes: 483215.6.peg.490

41. 11-methyl-dodecanoyl-ACPmalonyl-[acyl-carrier-protein] C-acyltransferase (decarboxylating), EC 2.3.1.41
   11-methyl-dodecanoyl-ACP + proton + Malonyl-[acyl-carrier protein] → 13-methyl-3-oxo-tetra-decanoyl-ACP + acyl carrier protein + Carbon dioxide  (cytosol)
   Genes: (483215.6.peg.2033 and 483215.6.peg.3131) or (483215.6.peg.3131 and 483215.6.peg.3749)

42. 13-methyl-3-oxo-tetra-decanoyl-ACPNADP+ oxidoreductase, EC 1.1.1.100
   13-methyl-3-oxo-tetra-decanoyl-ACP + proton + Nicotinamide adenine dinucleotide phosphate - reduced ⇌ 13-methyl-3-hydroxy-tetra-decanoyl-ACP + Nicotinamide adenine dinucleotide phosphate  (cytosol)
   Genes: 483215.6.peg.1391 or 483215.6.peg.2943

43. 13-methyl-3-hydroxy-tetra-decanoyl-ACP hydro-lyase, EC 4.2.1.59
   13-methyl-3-hydroxy-tetra-decanoyl-ACP → 13-methyl-trans-tetra-dec-2-enoyl-ACP + Water  (cytosol)
   Genes: 483215.6.peg.3838

44. 13-methyl-trans-tetra-dec-2-enoyl-ACPNAD+ oxidoreductase (A-specific), EC 1.3.1.9
   13-methyl-trans-tetra-dec-2-enoyl-ACP + proton + Nicotinamide adenine dinucleotide - reduced → 13-methyl-tetra-decanoyl-ACP + Nicotinamide adenine dinucleotide  (cytosol)
   Genes: 483215.6.peg.490

45. 13-methyl-tetra-decanoyl-ACPmalonyl-[acyl-carrier-protein] C-acyltransferase (decarboxylating), EC 2.3.1.41
   13-methyl-tetra-decanoyl-ACP + proton + Malonyl-[acyl-carrier protein] → 15-methyl-3-oxo-hexa-decanoyl-ACP + acyl carrier protein + Carbon dioxide  (cytosol)
   Genes: (483215.6.peg.2033 and 483215.6.peg.3131) or (483215.6.peg.3131 and 483215.6.peg.3749)

46. 15-methyl-3-oxo-hexa-decanoyl-ACPNADP+ oxidoreductase, EC 1.1.1.100
   15-methyl-3-oxo-hexa-decanoyl-ACP + proton + Nicotinamide adenine dinucleotide phosphate - reduced ⇌ 15-methyl-3-hydroxy-hexa-decanoyl-ACP + Nicotinamide adenine dinucleotide phosphate  (cytosol)
   Genes: 483215.6.peg.1391 or 483215.6.peg.2943

47. 15-methyl-3-hydroxy-hexa-decanoyl-ACP hydro-lyase, EC 4.2.1.59
   15-methyl-3-hydroxy-hexa-decanoyl-ACP → 15-methyl-trans-hexa-dec-2-enoyl-ACP + Water  (cytosol)
   Genes: 483215.6.peg.3838

48. 15-methyl-trans-hexa-dec-2-enoyl-ACPNAD+ oxidoreductase (A-specific), EC 1.3.1.9
   15-methyl-trans-hexa-dec-2-enoyl-ACP + proton + Nicotinamide adenine dinucleotide - reduced → 15-methyl-hexa-decanoyl-ACP + Nicotinamide adenine dinucleotide  (cytosol)
   Genes: 483215.6.peg.490

49. 4-methyl-3-oxo-hexanoyl-ACPmalonyl-[acyl-carrier-protein] C-acyltransferase (decarboxylating), EC 2.3.1.41
   2-methylbutanoyl-ACP,2-methylbutyryl-ACP + proton + Malonyl-[acyl-carrier protein] → 4-methyl-3-oxo-hexanoyl-ACP + acyl carrier protein + Carbon dioxide  (cytosol)
   Genes: (483215.6.peg.2033 and 483215.6.peg.3131) or (483215.6.peg.3131 and 483215.6.peg.3749)

50. 4-methyl-3-oxo-hexanoyl-ACPNADP+ oxidoreductase, EC 1.1.1.100
   4-methyl-3-oxo-hexanoyl-ACP + proton + Nicotinamide adenine dinucleotide phosphate - reduced ⇌ 4-methyl-3-hydroxy-hexanoyl-ACP + Nicotinamide adenine dinucleotide phosphate  (cytosol)
   Genes: 483215.6.peg.1391 or 483215.6.peg.2943

51. 4-methyl-3-hydroxy-hexanoyl-ACP hydro-lyase, EC 4.2.1.59
   4-methyl-3-hydroxy-hexanoyl-ACP → 4-methyl-trans-hex-2-enoyl-ACP + Water  (cytosol)
   Genes: 483215.6.peg.3838

52. 4-methyl-trans-hex-2-enoyl-ACPNAD+ oxidoreductase (A-specific), EC 1.3.1.9
   4-methyl-trans-hex-2-enoyl-ACP + proton + Nicotinamide adenine dinucleotide - reduced → 4-methyl-hexanoyl-ACP + Nicotinamide adenine dinucleotide  (cytosol)
   Genes: 483215.6.peg.490

53. 4-methyl-hexanoyl-ACPmalonyl-[acyl-carrier-protein] C-acyltransferase (decarboxylating), EC 2.3.1.41
   4-methyl-hexanoyl-ACP + proton + Malonyl-[acyl-carrier protein] → 6-methyl-3-oxo-octanoyl-ACP + acyl carrier protein + Carbon dioxide  (cytosol)
   Genes: (483215.6.peg.2033 and 483215.6.peg.3131) or (483215.6.peg.3131 and 483215.6.peg.3749)

54. 6-methyl-3-oxo-octanoyl-ACPNADP+ oxidoreductase, EC 1.1.1.100
   6-methyl-3-oxo-octanoyl-ACP + proton + Nicotinamide adenine dinucleotide phosphate - reduced ⇌ 6-methyl-3-hydroxy-octanoyl-ACP + Nicotinamide adenine dinucleotide phosphate  (cytosol)
   Genes: 483215.6.peg.1391 or 483215.6.peg.2943

55. 6-methyl-3-hydroxy-octanoyl-ACP hydro-lyase, EC 4.2.1.59
   6-methyl-3-hydroxy-octanoyl-ACP → 6-methyl-trans-oct-2-enoyl-ACP + Water  (cytosol)
   Genes: 483215.6.peg.3838

56. 6-methyl-trans-oct-2-enoyl-ACPNAD+ oxidoreductase (A-specific), EC 1.3.1.9
   6-methyl-trans-oct-2-enoyl-ACP + proton + Nicotinamide adenine dinucleotide - reduced → 6-methyl-octanoyl-ACP + Nicotinamide adenine dinucleotide  (cytosol)
   Genes: 483215.6.peg.490

57. 6-methyl-octanoyl-ACPmalonyl-[acyl-carrier-protein] C-acyltransferase (decarboxylating), EC 2.3.1.41
   6-methyl-octanoyl-ACP + proton + Malonyl-[acyl-carrier protein] → 8-methyl-3-oxo-decanoyl-ACP + acyl carrier protein + Carbon dioxide  (cytosol)
   Genes: (483215.6.peg.2033 and 483215.6.peg.3131) or (483215.6.peg.3131 and 483215.6.peg.3749)

58. 8-methyl-3-oxo-decanoyl-ACPNADP+ oxidoreductase, EC 1.1.1.100
   8-methyl-3-oxo-decanoyl-ACP + proton + Nicotinamide adenine dinucleotide phosphate - reduced ⇌ 8-methyl-3-hydroxy-decanoyl-ACP + Nicotinamide adenine dinucleotide phosphate  (cytosol)
   Genes: 483215.6.peg.1391 or 483215.6.peg.2943

59. 8-methyl-3-hydroxy-decanoyl-ACP hydro-lyase, EC 4.2.1.59
   8-methyl-3-hydroxy-decanoyl-ACP → 8-methyl-trans-dec-2-enoyl-ACP + Water  (cytosol)
   Genes: 483215.6.peg.3838

60. 8-methyl-trans-dec-2-enoyl-ACPNAD+ oxidoreductase (A-specific), EC 1.3.1.9
   8-methyl-trans-dec-2-enoyl-ACP + proton + Nicotinamide adenine dinucleotide - reduced → 8-methyl-decanoyl-ACP + Nicotinamide adenine dinucleotide  (cytosol)
   Genes: 483215.6.peg.490

61. 8-methyl-decanoyl-ACPmalonyl-[acyl-carrier-protein] C-acyltransferase (decarboxylating), EC 2.3.1.41
   8-methyl-decanoyl-ACP + proton + Malonyl-[acyl-carrier protein] → 10-methyl-3-oxo-dodecanoyl-ACP + acyl carrier protein + Carbon dioxide  (cytosol)
   Genes: (483215.6.peg.2033 and 483215.6.peg.3131) or (483215.6.peg.3131 and 483215.6.peg.3749)

62. 10-methyl-3-oxo-dodecanoyl-ACPNADP+ oxidoreductase, EC 1.1.1.100
   10-methyl-3-oxo-dodecanoyl-ACP + proton + Nicotinamide adenine dinucleotide phosphate - reduced ⇌ 10-methyl-3-hydroxy-dodecanoyl-ACP + Nicotinamide adenine dinucleotide phosphate  (cytosol)
   Genes: 483215.6.peg.1391 or 483215.6.peg.2943

63. 10-methyl-3-hydroxy-dodecanoyl-ACP hydro-lyase, EC 4.2.1.59
   10-methyl-3-hydroxy-dodecanoyl-ACP → 10-methyl-trans-dodec-2-enoyl-ACP + Water  (cytosol)
   Genes: 483215.6.peg.3838

64. 10-methyl-trans-dodec-2-enoyl-ACPNAD+ oxidoreductase (A-specific), EC 1.3.1.9
   10-methyl-trans-dodec-2-enoyl-ACP + proton + Nicotinamide adenine dinucleotide - reduced → 10-methyl-dodecanoyl-ACP + Nicotinamide adenine dinucleotide  (cytosol)
   Genes: 483215.6.peg.490

65. 10-methyl-dodecanoyl-ACPmalonyl-[acyl-carrier-protein] C-acyltransferase (decarboxylating), EC 2.3.1.41
   10-methyl-dodecanoyl-ACP + proton + Malonyl-[acyl-carrier protein] → 12-methyl-3-oxo-tetra-decanoyl-ACP + acyl carrier protein + Carbon dioxide  (cytosol)
   Genes: (483215.6.peg.2033 and 483215.6.peg.3131) or (483215.6.peg.3131 and 483215.6.peg.3749)

66. 12-methyl-3-oxo-tetra-decanoyl-ACPNADP+ oxidoreductase, EC 1.1.1.100
   12-methyl-3-oxo-tetra-decanoyl-ACP + proton + Nicotinamide adenine dinucleotide phosphate - reduced ⇌ 12-methyl-3-hydroxy-tetra-decanoyl-ACP + Nicotinamide adenine dinucleotide phosphate  (cytosol)
   Genes: 483215.6.peg.1391 or 483215.6.peg.2943

67. 12-methyl-3-hydroxy-tetra-decanoyl-ACP hydro-lyase, EC 4.2.1.59
   12-methyl-3-hydroxy-tetra-decanoyl-ACP → 12-methyl-trans-tetra-dec-2-enoyl-ACP + Water  (cytosol)
   Genes: 483215.6.peg.3838

68. 12-methyl-trans-tetra-dec-2-enoyl-ACPNAD+ oxidoreductase (A-specific), EC 1.3.1.9
   12-methyl-trans-tetra-dec-2-enoyl-ACP + proton + Nicotinamide adenine dinucleotide - reduced → 12-methyl-tetra-decanoyl-ACP + Nicotinamide adenine dinucleotide  (cytosol)
   Genes: 483215.6.peg.490

69. 12-methyl-tetra-decanoyl-ACPmalonyl-[acyl-carrier-protein] C-acyltransferase (decarboxylating), EC 2.3.1.41
   12-methyl-tetra-decanoyl-ACP + proton + Malonyl-[acyl-carrier protein] → 14-methyl-3-oxo-hexa-decanoyl-ACP + acyl carrier protein + Carbon dioxide  (cytosol)
   Genes: (483215.6.peg.2033 and 483215.6.peg.3131) or (483215.6.peg.3131 and 483215.6.peg.3749)

70. 14-methyl-3-oxo-hexa-decanoyl-ACPNADP+ oxidoreductase, EC 1.1.1.100
   14-methyl-3-oxo-hexa-decanoyl-ACP + proton + Nicotinamide adenine dinucleotide phosphate - reduced ⇌ 14-methyl-3-hydroxy-hexa-decanoyl-ACP + Nicotinamide adenine dinucleotide phosphate  (cytosol)
   Genes: 483215.6.peg.1391 or 483215.6.peg.2943

71. 14-methyl-3-hydroxy-hexa-decanoyl-ACP hydro-lyase, EC 4.2.1.59
   14-methyl-3-hydroxy-hexa-decanoyl-ACP → 14-methyl-trans-hexa-dec-2-enoyl-ACP + Water  (cytosol)
   Genes: 483215.6.peg.3838

72. 14-methyl-trans-hexa-dec-2-enoyl-ACPNAD+ oxidoreductase (A-specific), EC 1.3.1.9
   14-methyl-trans-hexa-dec-2-enoyl-ACP + proton + Nicotinamide adenine dinucleotide - reduced → 14-methyl-hexa-decanoyl-ACP + Nicotinamide adenine dinucleotide  (cytosol)
   Genes: 483215.6.peg.490

73. fatty-acid--CoA ligase (tetradecanoate)
   ATP + Coenzyme A + tetradecanoate (n-C14:0) ⇌ AMP + Diphosphate + Tetradecanoyl-CoA (n-C14:0CoA)  (cytosol)
   Genes: 483215.6.peg.1630 or 483215.6.peg.2310 or 483215.6.peg.2727 or 483215.6.peg.2880 or 483215.6.peg.3218

74. C160 Fatty Acid Activation, EC 6.2.1.3
   ATP + Coenzyme A + Hexadecanoate (n-C16:0) → AMP + Palmitoyl-CoA (n-C16:0CoA) + Diphosphate  (cytosol)
   Genes: 483215.6.peg.1630 or 483215.6.peg.2310 or 483215.6.peg.2727 or 483215.6.peg.2880 or 483215.6.peg.3218

75. Fatty-Acid- Coenzyme A Ligase (Hexadecenoate)
   ATP + Coenzyme A + Hexadecenoate (n-C16:1) ⇌ AMP + Hexadecenoyl-CoA (n-C16:1CoA) + Diphosphate  (cytosol)
   Genes: 483215.6.peg.1630 or 483215.6.peg.2310 or 483215.6.peg.2727 or 483215.6.peg.2880 or 483215.6.peg.3218

76. C180 Fatty Acid Activation, EC 6.2.1.3
   ATP + Coenzyme A + octadecanoate (n-C18:0) → AMP + Diphosphate + Stearoyl-CoA (n-C18:0CoA)  (cytosol)
   Genes: 483215.6.peg.1630 or 483215.6.peg.2310 or 483215.6.peg.2727 or 483215.6.peg.2880 or 483215.6.peg.3218

77. C181 Fatty Acid Activation, EC 6.2.1.3
   ATP + Coenzyme A + octadecenoate (n-C18:1) → AMP + Octadecenoyl-CoA (n-C18:1CoA) + Diphosphate  (cytosol)
   Genes: 483215.6.peg.1630 or 483215.6.peg.2310 or 483215.6.peg.2727 or 483215.6.peg.2880 or 483215.6.peg.3218

78. fatty-acid--CoA ligase (ANTEISO15), EC 6.2.1.3
   ATP + Coenzyme A + Fatty acid (Anteiso-C15:0) ⇌ fa4coa,Anteiso-C15:0 CoA Anteisopentadecanoyl-CoA + AMP + Diphosphate  (cytosol)
   Genes: 483215.6.peg.1630 or 483215.6.peg.2310 or 483215.6.peg.2727 or 483215.6.peg.2880 or 483215.6.peg.3218

79. fatty-acid--CoA ligase (ANTEISO17), EC 6.2.1.3
   ATP + Coenzyme A + Fatty acid (Anteiso-C17:0) ⇌ fa12coa,Anteiso-C17:0 CoA Anteisoheptadecanoyl-CoA + AMP + Diphosphate  (cytosol)
   Genes: 483215.6.peg.1630 or 483215.6.peg.2310 or 483215.6.peg.2727 or 483215.6.peg.2880 or 483215.6.peg.3218

80. fatty-acid--CoA ligase (ISO14), EC 6.2.1.3
   ATP + Coenzyme A + Fatty acid (Iso-C14:0) ⇌ AMP + fa1coa,Iso-C14:0 CoA Isotetradecanoyl-CoA + Diphosphate  (cytosol)
   Genes: 483215.6.peg.1630 or 483215.6.peg.2310 or 483215.6.peg.2727 or 483215.6.peg.2880 or 483215.6.peg.3218

81. fatty-acid--CoA ligase (ISO15), EC 6.2.1.3
   ATP + Coenzyme A + Fatty acid (Iso-C15:0) ⇌ AMP + fa3coa,Iso-C15:0 CoA Isopentadecanoyl-CoA + Diphosphate  (cytosol)
   Genes: 483215.6.peg.1630 or 483215.6.peg.2310 or 483215.6.peg.2727 or 483215.6.peg.2880 or 483215.6.peg.3218

82. fatty-acid--CoA ligase (ISO16), EC 6.2.1.3
   ATP + Coenzyme A + Fatty acid (iso-C16:0) ⇌ AMP + fa6coa,Iso-C16:0 CoA Isohexadecanoyl-CoA + Diphosphate  (cytosol)
   Genes: 483215.6.peg.1630 or 483215.6.peg.2310 or 483215.6.peg.2727 or 483215.6.peg.2880 or 483215.6.peg.3218

83. fatty-acid--CoA ligase (ISO17), EC 6.2.1.3
   ATP + Coenzyme A + Fatty acid (Iso-C17:0) ⇌ AMP + fa11coa, Iso-C17:0 CoA Isoheptadecanoyl-CoA + Diphosphate  (cytosol)
   Genes: 483215.6.peg.1630 or 483215.6.peg.2310 or 483215.6.peg.2727 or 483215.6.peg.2880 or 483215.6.peg.3218

84. beta-ketoacyl-ACP synthase, EC 2.3.1.41
   Acetyl-ACP + proton + Malonyl-[acyl-carrier protein] → acyl carrier protein + Acetoacetyl-ACP + Carbon dioxide  (cytosol)
   Genes: (483215.6.peg.2033 and 483215.6.peg.3131) or (483215.6.peg.3131 and 483215.6.peg.3749)

85. 3-oxoacyl-[acyl-carrier-protein] reductase (n-C4:0), EC 1.1.1.100
   Acetoacetyl-ACP + proton + Nicotinamide adenine dinucleotide phosphate - reduced ⇌ (3R)-3-Hydroxyacyl-[acyl-carrier protein] + Nicotinamide adenine dinucleotide phosphate  (cytosol)
   Genes: 483215.6.peg.1391 or 483215.6.peg.2943

86. 3-hydroxyacyl-[acyl-carrier-protein] dehydratase (n-C4:0), EC 4.2.1.59
   (3R)-3-Hydroxyacyl-[acyl-carrier protein] → But-2-enoyl-[acyl-carrier protein] + Water  (cytosol)
   Genes: 483215.6.peg.3838

87. enoyl-[acyl-carrier-protein] reductase (NADH) (n-C4:0), EC 1.3.1.9
   But-2-enoyl-[acyl-carrier protein] + proton + Nicotinamide adenine dinucleotide - reduced → Butyryl-ACP (n-C4:0ACP) + Nicotinamide adenine dinucleotide  (cytosol)
   Genes: 483215.6.peg.490

88. 3-oxoacyl-[acyl-carrier-protein] synthase (n-C6:0), EC 2.3.1.41
   Butyryl-ACP (n-C4:0ACP) + proton + Malonyl-[acyl-carrier protein] → 3-Oxohexanoyl-[acyl-carrier protein] + acyl carrier protein + Carbon dioxide  (cytosol)
   Genes: (483215.6.peg.2033 and 483215.6.peg.3131) or (483215.6.peg.3131 and 483215.6.peg.3749)

89. 3-oxoacyl-[acyl-carrier-protein] reductase (n-C6:0), EC 1.1.1.100
   3-Oxohexanoyl-[acyl-carrier protein] + proton + Nicotinamide adenine dinucleotide phosphate - reduced ⇌ (R)-3-Hydroxyhexanoyl-[acyl-carrier protein] + Nicotinamide adenine dinucleotide phosphate  (cytosol)
   Genes: 483215.6.peg.1391 or 483215.6.peg.2943

90. 3-hydroxyacyl-[acyl-carrier-protein] dehydratase (n-C6:0), EC 4.2.1.59
   (R)-3-Hydroxyhexanoyl-[acyl-carrier protein] → Water + trans-Hex-2-enoyl-[acyl-carrier protein]  (cytosol)
   Genes: 483215.6.peg.3838

91. enoyl-[acyl-carrier-protein] reductase (NADH) (n-C6:0), EC 1.3.1.9
   proton + Nicotinamide adenine dinucleotide - reduced + trans-Hex-2-enoyl-[acyl-carrier protein] → Hexanoyl-ACP (n-C6:0ACP) + Nicotinamide adenine dinucleotide  (cytosol)
   Genes: 483215.6.peg.490

92. 3-oxoacyl-[acyl-carrier-protein] synthase (n-C8:0), EC 2.3.1.41
   proton + Hexanoyl-ACP (n-C6:0ACP) + Malonyl-[acyl-carrier protein] → 3-Oxooctanoyl-[acyl-carrier protein] + acyl carrier protein + Carbon dioxide  (cytosol)
   Genes: (483215.6.peg.2033 and 483215.6.peg.3131) or (483215.6.peg.3131 and 483215.6.peg.3749)

93. 3-oxoacyl-[acyl-carrier-protein] reductase (n-C8:0), EC 1.1.1.100
   3-Oxooctanoyl-[acyl-carrier protein] + proton + Nicotinamide adenine dinucleotide phosphate - reduced ⇌ (R)-3-Hydroxyoctanoyl-[acyl-carrier protein] + Nicotinamide adenine dinucleotide phosphate  (cytosol)
   Genes: 483215.6.peg.1391 or 483215.6.peg.2943

94. 3-hydroxyacyl-[acyl-carrier-protein] dehydratase (n-C8:0), EC 4.2.1.59
   (R)-3-Hydroxyoctanoyl-[acyl-carrier protein] → Water + trans-Oct-2-enoyl-[acyl-carrier protein]  (cytosol)
   Genes: 483215.6.peg.3838

95. enoyl-[acyl-carrier-protein] reductase (NADH) (n-C8:0), EC 1.3.1.9
   proton + Nicotinamide adenine dinucleotide - reduced + trans-Oct-2-enoyl-[acyl-carrier protein] → Nicotinamide adenine dinucleotide + Octanoyl-ACP (n-C8:0ACP)  (cytosol)
   Genes: 483215.6.peg.490

96. 3-oxoacyl-[acyl-carrier-protein] synthase (n-C10:0), EC 2.3.1.41
   proton + Malonyl-[acyl-carrier protein] + Octanoyl-ACP (n-C8:0ACP) → 3-Oxodecanoyl-[acyl-carrier protein] + acyl carrier protein + Carbon dioxide  (cytosol)
   Genes: (483215.6.peg.2033 and 483215.6.peg.3131) or (483215.6.peg.3131 and 483215.6.peg.3749)

97. 3-oxoacyl-[acyl-carrier-protein] reductase (n-C10:0), EC 1.1.1.100
   3-Oxodecanoyl-[acyl-carrier protein] + proton + Nicotinamide adenine dinucleotide phosphate - reduced ⇌ (R)-3-Hydroxydecanoyl-[acyl-carrier protein] + Nicotinamide adenine dinucleotide phosphate  (cytosol)
   Genes: 483215.6.peg.1391 or 483215.6.peg.2943

98. 3-hydroxyacyl-[acyl-carrier-protein] dehydratase (n-C10:0), EC 4.2.1.59
   (R)-3-Hydroxydecanoyl-[acyl-carrier protein] → Water + trans-Dec-2-enoyl-[acyl-carrier protein]  (cytosol)
   Genes: 483215.6.peg.3838

99. enoyl-[acyl-carrier-protein] reductase (NADH) (n-C10:0), EC 1.3.1.9
   proton + Nicotinamide adenine dinucleotide - reduced + trans-Dec-2-enoyl-[acyl-carrier protein] → Decanoyl-ACP (n-C10:0ACP) + Nicotinamide adenine dinucleotide  (cytosol)
   Genes: 483215.6.peg.490

100. 3-oxoacyl-[acyl-carrier-protein] synthase (n-C12:0), EC 2.3.1.41
   Decanoyl-ACP (n-C10:0ACP) + proton + Malonyl-[acyl-carrier protein] → 3-Oxododecanoyl-[acyl-carrier protein] + acyl carrier protein + Carbon dioxide  (cytosol)
   Genes: (483215.6.peg.2033 and 483215.6.peg.3131) or (483215.6.peg.3131 and 483215.6.peg.3749)

101. 3-oxoacyl-[acyl-carrier-protein] reductase (n-C12:0), EC 1.1.1.100
   3-Oxododecanoyl-[acyl-carrier protein] + proton + Nicotinamide adenine dinucleotide phosphate - reduced ⇌ (R)-3-Hydroxydodecanoyl-[acyl-carrier protein] + Nicotinamide adenine dinucleotide phosphate  (cytosol)
   Genes: 483215.6.peg.1391 or 483215.6.peg.2943

102. 3-hydroxyacyl-[acyl-carrier-protein] dehydratase (n-C12:0), EC 4.2.1.59
   (R)-3-Hydroxydodecanoyl-[acyl-carrier protein] → Water + trans-Dodec-2-enoyl-[acyl-carrier protein]  (cytosol)
   Genes: 483215.6.peg.3838

103. enoyl-[acyl-carrier-protein] reductase (NADH) (n-C12:0), EC 1.3.1.9
   proton + Nicotinamide adenine dinucleotide - reduced + trans-Dodec-2-enoyl-[acyl-carrier protein] → Dodecanoyl-ACP (n-C12:0ACP) + Nicotinamide adenine dinucleotide  (cytosol)
   Genes: 483215.6.peg.490

104. 3-oxoacyl-[acyl-carrier-protein] synthase (n-C14:0), EC 2.3.1.41
   Dodecanoyl-ACP (n-C12:0ACP) + proton + Malonyl-[acyl-carrier protein] → 3-Oxotetradecanoyl-[acyl-carrier protein] + acyl carrier protein + Carbon dioxide  (cytosol)
   Genes: (483215.6.peg.2033 and 483215.6.peg.3131) or (483215.6.peg.3131 and 483215.6.peg.3749)

105. 3-oxoacyl-[acyl-carrier-protein] reductase (n-C14:0), EC 1.1.1.100
   3-Oxotetradecanoyl-[acyl-carrier protein] + proton + Nicotinamide adenine dinucleotide phosphate - reduced ⇌ (R)-3-Hydroxytetradecanoyl-[acyl-carrier protein] + Nicotinamide adenine dinucleotide phosphate  (cytosol)
   Genes: 483215.6.peg.1391 or 483215.6.peg.2943

106. 3-hydroxyacyl-[acyl-carrier-protein] dehydratase (n-C14:0), EC 4.2.1.59
   (R)-3-Hydroxytetradecanoyl-[acyl-carrier protein] → Water + trans-Tetradec-2-enoyl-[acyl-carrier protein]  (cytosol)
   Genes: 483215.6.peg.3838

107. enoyl-[acyl-carrier-protein] reductase (NADH) (n-C14:0), EC 1.3.1.9
   proton + Nicotinamide adenine dinucleotide - reduced + trans-Tetradec-2-enoyl-[acyl-carrier protein] → Myristoyl-ACP (n-C14:0ACP) + Nicotinamide adenine dinucleotide  (cytosol)
   Genes: 483215.6.peg.490

108. 3-oxoacyl-[acyl-carrier-protein] synthase (n-C16:0), EC 2.3.1.41
   proton + Malonyl-[acyl-carrier protein] + Myristoyl-ACP (n-C14:0ACP) → 3-Oxohexadecanoyl-[acyl-carrier protein] + acyl carrier protein + Carbon dioxide  (cytosol)
   Genes: (483215.6.peg.2033 and 483215.6.peg.3131) or (483215.6.peg.3131 and 483215.6.peg.3749)

109. 3-oxoacyl-[acyl-carrier-protein] reductase (n-C16:0), EC 1.1.1.100
   3-Oxohexadecanoyl-[acyl-carrier protein] + proton + Nicotinamide adenine dinucleotide phosphate - reduced ⇌ R-3-hydroxypalmitoyl-[acyl-carrier protein] + Nicotinamide adenine dinucleotide phosphate  (cytosol)
   Genes: 483215.6.peg.1391 or 483215.6.peg.2943

110. 3-hydroxyacyl-[acyl-carrier-protein] dehydratase (n-C16:0), EC 4.2.1.59
   R-3-hydroxypalmitoyl-[acyl-carrier protein] → Water + trans-Hexadec-2-enoyl-[acyl-carrier protein]  (cytosol)
   Genes: 483215.6.peg.3838

111. enoyl-[acyl-carrier-protein] reductase (NADH) (n-C16:0), EC 1.3.1.9
   proton + Nicotinamide adenine dinucleotide - reduced + trans-Hexadec-2-enoyl-[acyl-carrier protein] → Nicotinamide adenine dinucleotide + Palmitoyl-ACP (n-C16:0ACP)  (cytosol)
   Genes: 483215.6.peg.490

112. 3-oxoacyl-[acyl-carrier-protein] synthase (n-C18:0), EC 2.3.1.41
   proton + Malonyl-[acyl-carrier protein] + Palmitoyl-ACP (n-C16:0ACP) → 3-Oxooctadecanoyl-[acyl-carrier protein] + acyl carrier protein + Carbon dioxide  (cytosol)
   Genes: (483215.6.peg.2033 and 483215.6.peg.3131) or (483215.6.peg.3131 and 483215.6.peg.3749)

113. 3-oxoacyl-[acyl-carrier-protein] reductase (n-C18:0), EC 1.1.1.100
   3-Oxooctadecanoyl-[acyl-carrier protein] + proton + Nicotinamide adenine dinucleotide phosphate - reduced ⇌ (R)-3-Hydroxyoctadecanoyl-[acyl-carrier protein] + Nicotinamide adenine dinucleotide phosphate  (cytosol)
   Genes: 483215.6.peg.1391 or 483215.6.peg.2943

114. 3-hydroxyacyl-[acyl-carrier-protein] dehydratase (n-C18:0), EC 4.2.1.59
   (R)-3-Hydroxyoctadecanoyl-[acyl-carrier protein] → Water + trans-octadec-2-enoyl-[acyl-carrier protein]  (cytosol)
   Genes: 483215.6.peg.3838

115. enoyl-[acyl-carrier-protein] reductase (NADH) (n-C18:0), EC 1.3.1.9
   proton + Nicotinamide adenine dinucleotide - reduced + trans-octadec-2-enoyl-[acyl-carrier protein] → Nicotinamide adenine dinucleotide + Octadecanoyl-ACP (n-C18:0ACP)  (cytosol)
   Genes: 483215.6.peg.490

Genes: 483215.6.peg.3838, 483215.6.peg.1391, 483215.6.peg.2943, 483215.6.peg.2033, 483215.6.peg.3131, 483215.6.peg.3749, 483215.6.peg.490, 483215.6.peg.1630, 483215.6.peg.2310, 483215.6.peg.2727, 483215.6.peg.2880, 483215.6.peg.3218